Reactions with no subsystem in an organism or community that the file does not name
Subsystem of lane821s003043_bin.1.s (franciscozorrilla/soil_auxo), a genome-scale metabolic model of an organism or community that the file does not name. It holds 9 reactions and 3 genes.

- 1,4-Dihydroxy-2-naphthoate + Nicotinamide adenine dinucleotide + All-trans-Octaprenyl diphosphate -> 2-Demethylmenaquinone 8 + CO2 + Nicotinamide adenine dinucleotide - reduced + Diphosphate in the cytosol. 1 4 dihydroxy 2 naphthoate octaprenyltransferase, no gene assigned.
- Glutaredoxin (oxidized) + 2 Reduced glutathione -> Glutaredoxin (reduced) + Oxidized glutathione in the cytosol. Glutaredoxin reductase (EC 1.8.4.2), encoded by NODE_10_length_99952_cov_1106_314703_83.
- 2-Hydroxyphenylacetate + H+ + Nicotinamide adenine dinucleotide - reduced + O2 -> H2O + Homogentisate + Nicotinamide adenine dinucleotide in the cytosol. 2--hydroxyphenylacetate hydroxylase, no gene assigned.
- 5-Formyltetrahydrofolate + H+ <-> H2O + 5,10-Methenyltetrahydrofolate in the cytosol. MTAM_1, no gene assigned.
- H+ + Nicotinamide adenine dinucleotide - reduced + O2 -> Hydrogen peroxide + Nicotinamide adenine dinucleotide in the cytosol. NADH oxidase (EC 1.6.3.1, 1.6.3.3), encoded by NODE_4_length_254064_cov_1076_679208_140 and NODE_4_length_254064_cov_1076_679208_217.
- (S)-3-Methyl-2-oxopentanoate + L-Tyrosine <-> 3-(4-Hydroxyphenyl)pyruvate + L-Isoleucine in the cytosol. Aromatic amino acid aminotransferase tyrosine, no gene assigned.
- 0.000223 10-Formyltetrahydrofolate + 0.513689 L-Alanine + 0.000223 S-Adenosyl-L-methionine + 0.295792 L-Arginine + 0.241055 L-Asparagine + 0.241055 L-Aspartate + 54.1248 ATP + 0.005205 Calcium + 0.005205 Chloride + 0.000576 Coenzyme A + 0.0001 Co2+ + 0.133508 CTP + 0.000709 Copper + 0.09158 L-Cysteine + 0.026166 DATP + 0.027017 DCTP + 0.027017 DGTP + 0.026166 DTTP + 0.000223 Flavin adenine dinucleotide oxidized + 0.006715 Fe2+ + 0.007808 Iron (Fe3+) + 0.26316 L-Glutamine + 0.26316 L-Glutamate + 0.612638 Glycine + 0.215096 GTP + 48.6015 H2O + 0.094738 L-Histidine + 0.290529 L-Isoleucine + 0.195193 Potassium + 0.450531 L-Leucine + 0.343161 L-Lysine + 0.153686 L-Methionine + 0.008675 Magnesium + 0.000223 5,10-Methylenetetrahydrofolate + 0.000691 Manganese + 0.0001 Menaquinol 8 + 0.001831 Nicotinamide adenine dinucleotide + 0.000447 Nicotinamide adenine dinucleotide phosphate + 0.185265 L-Phenylalanine + 0.221055 L-Proline + 0.000223 Pyridoxal 5'-phosphate + 0.000223 Riboflavin C17H20N4O6 + 0.215792 L-Serine + 0.004338 Sulfate + 0.000223 5,6,7,8-Tetrahydrofolate + 0.000223 Thiamine diphosphate + 0.253687 L-Threonine + 0.056843 L-Tryptophan + 0.137896 L-Tyrosine + 0.1 Undecaprenyl-diphospho-N-acetylmuramoyl-(N-acetylglucosamine)-L-ala-D-glu-meso-2,6-diaminopimeloyl-D-ala-D-ala + 0.144104 UTP + 0.423162 L-Valine + 0.000341 Zinc -> 53.95 ADP + 53.95 H+ + 53.9457 Phosphate + 0.773903 Diphosphate in the cytosol. Biomass reaction, no gene assigned.
- ATP + L-Glutamate + Ammonia -> ADP + L-Glutamine + Phosphate in the cytosol. Glutamine synthetase, no gene assigned.
- L Ornithine -> H+ + Ammonia + L-Proline in the cytosol. Ornithine cyclodeaminase, no gene assigned.